One subsystem of Path2Models BMID000000141406, a genome-scale metabolic model of Wolbachia pipientis wMel: 94 reactions and 557 genes (part 2 of 2).
The model assigns no subsystems; reactions are grouped by the KEGG pathway of their KEGG reaction, so a group may be only a fragment of its pathway. Arrows are two-way because the pipeline did not curate directions.

reaction | equation | compartment | EC | gene rule | PMID
GDP phosphohydrolase | H2O + GDP(2-) <-> H(+) + GMP(3-) + phosphate | intracellular | 3.6.1.42, 3.6.1.5, 3.6.1.6 | MetaCyc_FBGN0024947_MONOMER | -
P1,P4-bis(5'-guanosyl)-tetraphosphate guanylylhydrolase | 2 H(+) + GMP(3-) + GTP <-> P(1),P(4)-bis(5'-guanosyl) tetraphosphate(4-) + H2O | intracellular | 3.6.1.17 | MetaCyc_FBGN0004402_MONOMER or MetaCyc_FBGN0051713_MONOMER | -
ATP:guanosine 5'-phosphotransferase | H(+) + GMP(3-) + ADP <-> ATP + guanosine | intracellular | 2.7.1.73 | - | -
guanosine:phosphate alpha-D-ribosyltransferase | guanine + alpha-D-ribose 1-phosphate(2-) <-> guanosine + phosphate | intracellular | 2.4.2.1, 2.4.2.15 | MetaCyc_FBGN0035348_MONOMER or MetaCyc_FBGN0034898_MONOMER | -
Guanosine 3',5'-cyclic phosphate 5'-nucleotidohydrolase | H2O + 3',5'-cyclic GMP(1-) <-> H(+) + GMP(3-) | intracellular | 3.1.4.17, 3.1.4.35 | MetaCyc_FBGN0259171_MONOMER or MetaCyc_FBGN0038237_MONOMER or MetaCyc_FBGN0032059_MONOMER or MetaCyc_FBGN0085370_MONOMER or MetaCyc_FBGN0259225_MONOMER | -
XMP:pyrophosphate phosphoribosyltransferase | 9H-xanthine + 5-phosphoribosyl diphosphate <-> diphosphate(3-) + 5'-xanthylate(2-) | intracellular | 2.4.2.22, 2.4.2.8 | - | -
GTP diphosphate-lyase (cyclizing; 3',5'-cyclic-GMP-forming) | diphosphate(3-) + 3',5'-cyclic GMP(1-) <-> GTP | intracellular | 4.6.1.1, 4.6.1.2 | MetaCyc_FBGN0014856_MONOMER or MetaCyc_FBGN0013972_MONOMER or MetaCyc_FBGN0013973_MONOMER or MetaCyc_FBGN0038295_MONOMER or MetaCyc_FBGN0038380_MONOMER or MetaCyc_FBGN0038435_MONOMER or MetaCyc_FBGN0038436_MONOMER or MetaCyc_FBGN0051183_MONOMER or MetaCyc_FBGN0085386_MONOMER or MetaCyc_FBGN0036368_MONOMER or MetaCyc_FBGN0037028_MONOMER or MetaCyc_FBGN0250792_MONOMER or MetaCyc_FBGN0034568_MONOMER or MetaCyc_FBGN0053958_MONOMER or MetaCyc_FBGN0010197_MONOMER | -
ATP:sulfate adenylyltransferase | H(+) + ATP + sulfate <-> diphosphate(3-) + adenosine 5'-phosphosulfate | intracellular | 2.7.7.4 | MetaCyc_FBGN0020389_MONOMER | -
ATP:adenylylsulfate 3'-phosphotransferase | H(+) + 3'-phosphoadenosine-5'-phosphosulfate + ADP <-> adenosine 5'-phosphosulfate + ATP | intracellular | 2.7.1.25 | MetaCyc_FBGN0020389_MONOMER | -
Xanthosine 5'-phosphate phosphohydrolase | H2O + 5'-xanthylate(2-) <-> xanthosine + phosphate | intracellular | 3.1.3.5 | WD1077 or MetaCyc_FBGN0052549_MONOMER or MetaCyc_FBGN0259101_MONOMER or MetaCyc_FBGN0033538_MONOMER or MetaCyc_FBGN0034225_MONOMER | -
Xanthosine:orthophosphate ribosyltransferase | 9H-xanthine + alpha-D-ribose 1-phosphate(2-) <-> xanthosine + phosphate | intracellular | 2.4.2.-, 2.4.2.1 | MetaCyc_FBGN0034898_MONOMER or MetaCyc_FBGN0035348_MONOMER | -
hypoxanthine:NAD+ oxidoreductase | H2O + hypoxanthine + NAD(+) <-> H(+) + NADH(2-) + 9H-xanthine | intracellular | 1.1.1.204, 1.17.1.4 | MetaCyc_FBGN0003308_MONOMER or MetaCyc_FBGN0038349_MONOMER | -
R02141 | H(+) + 4-ureido-5-imidazole carboxylate <-> 9H-xanthine + H2O | intracellular | 3.5.2.- | - | -
Guanine aminohydrolase | H(+) + H2O + guanine <-> NH4(+) + 9H-xanthine | intracellular | 3.5.4.3 | MetaCyc_FBGN0037219_MONOMER | -
Deoxyadenosine:orthophosphate ribosyltransferase | adenine + 2-deoxy-alpha-D-ribose 1-phosphate(2-) <-> 2'-deoxyadenosine + phosphate | intracellular | 2.4.2.1, 2.4.2.4 | - | -
Allantoate amidinohydrolase | H2O + allantoate <-> urea + (-)-ureidoglycolate | intracellular | 3.5.3.4 | - | -
(S)-ureidoglycolate urea-lyase (glyoxylate-forming) | urea + glyoxylate <-> (-)-ureidoglycolate | intracellular | 4.3.2.3 | - | -
2-oxo-4-hydroxy-4-carboxy-5-ureidoimidazoline decarboxylase | H(+) + 5-hydroxy-2-oxo-4-ureido-2,5-dihydro-1H-imidazole-5-carboxylate <-> CO(2) + Allantoin | intracellular | 4.1.1.-, 4.1.1.n1 | - | -
Allantoin amidohydrolase | H2O + Allantoin <-> H(+) + allantoate | intracellular | 3.5.2.5 | MetaCyc_FBGN0030914_MONOMER | -
1-(5'-Phosphoribosyl)-5-amino-4-(N-succinocarboxamide)-imidazole AMP-lyase | (2S)-2-[5-amino-1-(5-O-phosphonato-beta-D-ribosyl)imidazole-4-carboxamido]succinate <-> 5-amino-1-(5-phospho-D-ribosyl)imidazole-4-carboxamide(2-) + fumarate(2-) | intracellular | 4.3.2.2 | WD0786 or MetaCyc_FBGN0038467_MONOMER | -
1-(5-Phosphoribosyl)-5-amino-4-carboxyimidazole:L-aspartate ligase (ADP-forming) | H(+) + (2S)-2-[5-amino-1-(5-O-phosphonato-beta-D-ribosyl)imidazole-4-carboxamido]succinate + ADP + phosphate <-> ATP + L-aspartate(1-) + 5-amino-1-(5-phosphonato-D-ribosyl)imidazole-4-carboxylate | intracellular | 6.3.2.6 | WD1023 or MetaCyc_FBGN0020513_MONOMER or MetaCyc_FBGN0032437_MONOMER | -
5-carboxyamino-1-(5-phospho-D-ribosyl)imidazole carboxymutase | 5-amino-1-(5-phosphonato-D-ribosyl)imidazole-4-carboxylate <-> 5-carboxylatoamino-1-(5-O-phosphonato-D-ribosyl)imidazole(3-) | intracellular | 5.4.99.18 | WD1305 | -
ATP:ADP phosphatransferase | ATP + ADP <-> ATP + ADP | intracellular | 2.4.2.12, 2.7.4.6, 3.6.4.10 | WD1183 | -
ATP:AMP phosphotransferase | AMP + ATP <-> 2 ADP | intracellular | 2.7.4.3 | WD0661 or MetaCyc_FBGN0039799_MONOMER or MetaCyc_FBGN0021824_MONOMER or MetaCyc_FBGN0042094_MONOMER or MetaCyc_FBGN0022709_MONOMER or MetaCyc_FBGN0036266_MONOMER or MetaCyc_FBGN0022708_MONOMER or MetaCyc_FBGN0032083_MONOMER | -
ATP:IDP phosphotransferase | H(+) + ATP + IDP <-> ITP(3-) + ADP | intracellular | 2.7.4.6 | WD1183 | -
ATP:dIDP phosphotransferase | dIDP + ATP <-> dITP + ADP | intracellular | 2.7.4.6 | WD1183 | -
ATP:adenosine 5'-phosphotransferase | H(+) + AMP + ADP <-> adenosine + ATP | intracellular | 2.7.1.20, 2.7.1.74 | WD1077 or MetaCyc_FBGN0037995_MONOMER or MetaCyc_FBGN0036337_MONOMER or MetaCyc_FBGN0026602_MONOMER or MetaCyc_FBGN0031733_MONOMER | -
Adenosine 5'-monophosphate phosphohydrolase | adenosine + phosphate <-> AMP + H2O | intracellular | 3.1.3.1, 3.1.3.2, 3.1.3.31, 3.1.3.5, 3.1.3.6, 3.6.1.11, 3.6.1.5, 3.6.1.9 | WD1077 or MetaCyc_FBGN0052549_MONOMER or MetaCyc_FBGN0033538_MONOMER | -
Adenosine:phosphate alpha-D-ribosyltransferase | adenosine + phosphate <-> adenine + alpha-D-ribose 1-phosphate(2-) | intracellular | 2.4.2.1, 2.4.2.28 | - | -
ATP phosphohydrolase | H2O + ATP <-> H(+) + ADP + phosphate | intracellular | 3.6.3.6 | MetaCyc_FBGN0022397_MONOMER or MetaCyc_FBGN0025801_MONOMER or MetaCyc_FBGN0025441_MONOMER or MetaCyc_FBGN0015703_MONOMER or MetaCyc_FBGN0046803_MONOMER or MetaCyc_FBGN0014408_MONOMER or MetaCyc_FBGN0029115_MONOMER or MetaCyc_FBGN0014428_MONOMER or MetaCyc_FBGN0001313_MONOMER or MetaCyc_FBGN0001314_MONOMER or MetaCyc_FBGN0001315_MONOMER or MetaCyc_FBGN0040034_MONOMER or MetaCyc_FBGN0024804_MONOMER or MetaCyc_FBGN0039890_MONOMER or MetaCyc_FBGN0052000_MONOMER or MetaCyc_FBGN0000346_MONOMER or MetaCyc_FBGN0001218_MONOMER or MetaCyc_FBGN0001330_MONOMER or MetaCyc_FBGN0001565_MONOMER or MetaCyc_FBGN0003514_MONOMER or MetaCyc_FBGN0003996_MONOMER or MetaCyc_FBGN0004687_MONOMER or MetaCyc_FBGN0011760_MONOMER or MetaCyc_FBGN0013809_MONOMER or MetaCyc_FBGN0015615_MONOMER or MetaCyc_FBGN0020369_MONOMER or MetaCyc_FBGN0023536_MONOMER or MetaCyc_FBGN0024992_MONOMER or MetaCyc_FBGN0026713_MONOMER or MetaCyc_FBGN0026876_MONOMER or MetaCyc_FBGN0027329_MONOMER or MetaCyc_FBGN0027602_MONOMER or MetaCyc_FBGN0027605_MONOMER or MetaCyc_FBGN0028685_MONOMER or MetaCyc_FBGN0028686_MONOMER or MetaCyc_FBGN0029656_MONOMER or MetaCyc_FBGN0029798_MONOMER or MetaCyc_FBGN0029880_MONOMER or MetaCyc_FBGN0029881_MONOMER or MetaCyc_FBGN0029979_MONOMER or MetaCyc_FBGN0029993_MONOMER or MetaCyc_FBGN0030086_MONOMER or MetaCyc_FBGN0030170_MONOMER or MetaCyc_FBGN0030246_MONOMER or MetaCyc_FBGN0030252_MONOMER or MetaCyc_FBGN0030276_MONOMER or MetaCyc_FBGN0030321_MONOMER or MetaCyc_FBGN0030403_MONOMER or MetaCyc_FBGN0030551_MONOMER or MetaCyc_FBGN0030631_MONOMER or MetaCyc_FBGN0030672_MONOMER or MetaCyc_FBGN0030833_MONOMER or MetaCyc_FBGN0030855_MONOMER or MetaCyc_FBGN0030931_MONOMER or MetaCyc_FBGN0031069_MONOMER or MetaCyc_FBGN0031169_MONOMER or MetaCyc_FBGN0031170_MONOMER or MetaCyc_FBGN0031171_MONOMER or MetaCyc_FBGN0040234_MONOMER or MetaCyc_FBGN0052500_MONOMER or MetaCyc_FBGN0052533_MONOMER or MetaCyc_FBGN0052857_MONOMER or MetaCyc_FBGN0053173_MONOMER or MetaCyc_FBGN0083956_MONOMER or MetaCyc_FBGN0085464_MONOMER or MetaCyc_FBGN0000171_MONOMER or MetaCyc_FBGN0001219_MONOMER or MetaCyc_FBGN0002542_MONOMER or MetaCyc_FBGN0002772_MONOMER or MetaCyc_FBGN0002773_MONOMER or MetaCyc_FBGN0002905_MONOMER or MetaCyc_FBGN0002906_MONOMER or MetaCyc_FBGN0003227_MONOMER or MetaCyc_FBGN0003261_MONOMER or MetaCyc_FBGN0003479_MONOMER or MetaCyc_FBGN0003480_MONOMER or MetaCyc_FBGN0003482_MONOMER or MetaCyc_FBGN0003483_MONOMER or MetaCyc_FBGN0010421_MONOMER or MetaCyc_FBGN0011225_MONOMER or MetaCyc_FBGN0011774_MONOMER or MetaCyc_FBGN0013812_MONOMER or MetaCyc_FBGN0013813_MONOMER or MetaCyc_FBGN0015019_MONOMER or MetaCyc_FBGN0015282_MONOMER or MetaCyc_FBGN0015331_MONOMER or MetaCyc_FBGN0016685_MONOMER or MetaCyc_FBGN0022787_MONOMER or MetaCyc_FBGN0024432_MONOMER or MetaCyc_FBGN0025140_MONOMER or MetaCyc_FBGN0025701_MONOMER or MetaCyc_FBGN0026059_MONOMER or MetaCyc_FBGN0028684_MONOMER or MetaCyc_FBGN0037230_MONOMER or MetaCyc_FBGN0037232_MONOMER or MetaCyc_FBGN0037375_MONOMER or MetaCyc_FBGN0037549_MONOMER or MetaCyc_FBGN0037561_MONOMER or MetaCyc_FBGN0037573_MONOMER or MetaCyc_FBGN0037632_MONOMER or MetaCyc_FBGN0037726_MONOMER or MetaCyc_FBGN0037742_MONOMER or MetaCyc_FBGN0037962_MONOMER or MetaCyc_FBGN0038344_MONOMER or MetaCyc_FBGN0038376_MONOMER or MetaCyc_FBGN0038740_MONOMER or MetaCyc_FBGN0038745_MONOMER or MetaCyc_FBGN0038889_MONOMER or MetaCyc_FBGN0039117_MONOMER or MetaCyc_FBGN0039141_MONOMER or MetaCyc_FBGN0039157_MONOMER or MetaCyc_FBGN0039207_MONOMER or MetaCyc_FBGN0039244_MONOMER or MetaCyc_FBGN0039510_MONOMER or MetaCyc_FBGN0039594_MONOMER or MetaCyc_FBGN0039788_MONOMER or MetaCyc_FBGN0051121_MONOMER or MetaCyc_FBGN0051213_MONOMER or MetaCyc_FBGN0053970_MONOMER or MetaCyc_FBGN0063261_MONOMER or MetaCyc_FBGN0000212_MONOMER or MetaCyc_FBGN0001179_MONOMER or MetaCyc_FBGN0001216_MONOMER or MetaCyc_FBGN0001233_MONOMER or MetaCyc_FBGN0001316_MONOMER or MetaCyc_FBGN0002899_MONOMER or MetaCyc_FBGN0002901_MONOMER or MetaCyc_FBGN0003515_MONOMER or MetaCyc_FBGN0004513_MONOMER or MetaCyc_FBGN0004556_MONOMER or MetaCyc_FBGN0010246_MONOMER or MetaCyc_FBGN0010349_MONOMER or MetaCyc_FBGN0011802_MONOMER or MetaCyc_FBGN0013563_MONOMER or MetaCyc_FBGN0013591_MONOMER or MetaCyc_FBGN0013811_MONOMER or MetaCyc_FBGN0015075_MONOMER or MetaCyc_FBGN0015287_MONOMER or MetaCyc_FBGN0016983_MONOMER or MetaCyc_FBGN0023395_MONOMER or MetaCyc_FBGN0027375_MONOMER or MetaCyc_FBGN0028567_MONOMER or MetaCyc_FBGN0035100_MONOMER or MetaCyc_FBGN0035244_MONOMER or MetaCyc_FBGN0035256_MONOMER or MetaCyc_FBGN0035443_MONOMER or MetaCyc_FBGN0035581_MONOMER or MetaCyc_FBGN0035695_MONOMER or MetaCyc_FBGN0035720_MONOMER or MetaCyc_FBGN0035799_MONOMER or MetaCyc_FBGN0035842_MONOMER or MetaCyc_FBGN0036104_MONOMER or MetaCyc_FBGN0036195_MONOMER or MetaCyc_FBGN0036224_MONOMER or MetaCyc_FBGN0036443_MONOMER or MetaCyc_FBGN0036499_MONOMER or MetaCyc_FBGN0036548_MONOMER or MetaCyc_FBGN0036702_MONOMER or MetaCyc_FBGN0036708_MONOMER or MetaCyc_FBGN0036747_MONOMER or MetaCyc_FBGN0036754_MONOMER or MetaCyc_FBGN0036888_MONOMER or MetaCyc_FBGN0040290_MONOMER or MetaCyc_FBGN0052091_MONOMER or MetaCyc_FBGN0052104_MONOMER or MetaCyc_FBGN0052186_MONOMER or MetaCyc_FBGN0052344_MONOMER or MetaCyc_FBGN0086706_MONOMER or MetaCyc_FBGN0000241_MONOMER or MetaCyc_FBGN0001220_MONOMER or MetaCyc_FBGN0002774_MONOMER or MetaCyc_FBGN0004512_MONOMER or MetaCyc_FBGN0005634_MONOMER or MetaCyc_FBGN0010220_MONOMER or MetaCyc_FBGN0010241_MONOMER or MetaCyc_FBGN0010549_MONOMER or MetaCyc_FBGN0010621_MONOMER or MetaCyc_FBGN0011604_MONOMER or MetaCyc_FBGN0013765_MONOMER or MetaCyc_FBGN0015754_MONOMER or MetaCyc_FBGN0015933_MONOMER or MetaCyc_FBGN0020306_MONOMER or MetaCyc_FBGN0021995_MONOMER or MetaCyc_FBGN0024196_MONOMER or MetaCyc_FBGN0024923_MONOMER or MetaCyc_FBGN0027783_MONOMER or MetaCyc_FBGN0028687_MONOMER or MetaCyc_FBGN0033160_MONOMER or MetaCyc_FBGN0033243_MONOMER or MetaCyc_FBGN0033342_MONOMER or MetaCyc_FBGN0033389_MONOMER or MetaCyc_FBGN0033661_MONOMER or MetaCyc_FBGN0033687_MONOMER or MetaCyc_FBGN0033734_MONOMER or MetaCyc_FBGN0034246_MONOMER or MetaCyc_FBGN0034478_MONOMER or MetaCyc_FBGN0034493_MONOMER or MetaCyc_FBGN0034496_MONOMER or MetaCyc_FBGN0034566_MONOMER or MetaCyc_FBGN0034612_MONOMER or MetaCyc_FBGN0034684_MONOMER or MetaCyc_FBGN0034705_MONOMER or MetaCyc_FBGN0035009_MONOMER or MetaCyc_FBGN0053087_MONOMER or MetaCyc_FBGN0086895_MONOMER or MetaCyc_FBGN0000317_MONOMER or MetaCyc_FBGN0001942_MONOMER or MetaCyc_FBGN0001986_MONOMER or MetaCyc_FBGN0002938_MONOMER or MetaCyc_FBGN0002989_MONOMER or MetaCyc_FBGN0003970_MONOMER or MetaCyc_FBGN0004419_MONOMER or MetaCyc_FBGN0005322_MONOMER or MetaCyc_FBGN0011244_MONOMER or MetaCyc_FBGN0013810_MONOMER or MetaCyc_FBGN0014189_MONOMER or MetaCyc_FBGN0015391_MONOMER or MetaCyc_FBGN0020445_MONOMER or MetaCyc_FBGN0020762_MONOMER or MetaCyc_FBGN0023096_MONOMER or MetaCyc_FBGN0025683_MONOMER or MetaCyc_FBGN0026141_MONOMER or MetaCyc_FBGN0028515_MONOMER or MetaCyc_FBGN0028539_MONOMER or MetaCyc_FBGN0028569_MONOMER or MetaCyc_FBGN0028570_MONOMER or MetaCyc_FBGN0028675_MONOMER or MetaCyc_FBGN0028700_MONOMER or MetaCyc_FBGN0028858_MONOMER or MetaCyc_FBGN0028868_MONOMER or MetaCyc_FBGN0031220_MONOMER or MetaCyc_FBGN0031362_MONOMER or MetaCyc_FBGN0031410_MONOMER or MetaCyc_FBGN0031449_MONOMER or MetaCyc_FBGN0031515_MONOMER or MetaCyc_FBGN0031516_MONOMER or MetaCyc_FBGN0031519_MONOMER or MetaCyc_FBGN0031631_MONOMER or MetaCyc_FBGN0031728_MONOMER or MetaCyc_FBGN0031734_MONOMER or MetaCyc_FBGN0031887_MONOMER or MetaCyc_FBGN0032026_MONOMER or MetaCyc_FBGN0032157_MONOMER or MetaCyc_FBGN0032167_MONOMER or MetaCyc_FBGN0032194_MONOMER or MetaCyc_FBGN0032195_MONOMER or MetaCyc_FBGN0032444_MONOMER or MetaCyc_FBGN0032450_MONOMER or MetaCyc_FBGN0032456_MONOMER or MetaCyc_FBGN0032520_MONOMER or MetaCyc_FBGN0032690_MONOMER or MetaCyc_FBGN0032883_MONOMER or MetaCyc_FBGN0032908_MONOMER or MetaCyc_FBGN0032919_MONOMER or MetaCyc_FBGN0032972_MONOMER or MetaCyc_FBGN0040299_MONOMER or MetaCyc_FBGN0041627_MONOMER or MetaCyc_FBGN0051755_MONOMER or MetaCyc_FBGN0051792_MONOMER or MetaCyc_FBGN0051793_MONOMER or MetaCyc_FBGN0086130_MONOMER or MetaCyc_FBGN0086347_MONOMER or MetaCyc_FBGN0086444_MONOMER or MetaCyc_FBGN0086783_MONOMER or MetaCyc_FBGN0086896_MONOMER or MetaCyc_FBGN0086902_MONOMER or MetaCyc_FBGN0250786_MONOMER or MetaCyc_FBGN0011606_MONOMER or MetaCyc_FBGN0004378_MONOMER or MetaCyc_FBGN0001308_MONOMER or MetaCyc_FBGN0004374_MONOMER or MetaCyc_FBGN0040232_MONOMER or MetaCyc_FBGN0040233_MONOMER or MetaCyc_FBGN0039925_MONOMER or MetaCyc_FBGN0002924_MONOMER or MetaCyc_FBGN0086362_MONOMER | -
P1,P3-bis(5'-adenosyl)-triphosphate adenylohydrolase | H2O + P(1),P(3)-bis(5'-adenosyl) triphosphate(4-) <-> 2 H(+) + AMP + ADP | intracellular | 3.6.1.29 | MetaCyc_FBGN0024945_MONOMER | -
nucleoside-triphosphate:AMP phosphotransferase | H(+) + ribonucleoside diphosphate + ADP <-> AMP + ribonucleoside triphosphate | intracellular | 2.7.4.10 | MetaCyc_FBGN0042094_MONOMER | -
5-hydroxyisourate amidohydrolase | H(+) + 5-hydroxy-2-oxo-4-ureido-2,5-dihydro-1H-imidazole-5-carboxylate <-> 5-hydroxyisouric acid + H2O | intracellular | 3.5.2.17 | - | -

Subsystem: Purine metabolism